A KEGG organism pathway
Organism: Aeromonas hydrophila J-1 (Prokaryotes > Bacteria > other Gammaproteobacteria > Aeromonas)
The steps and any description are KEGG's general ones. This genome's genes are matched to them by orthology.

Reactions:
- Daidzin => Daidzein. Daidzin + H2O <=> Daidzein + beta-D-Glucose (R13051, EC 3.2.1.21). Catalysed by beta-glucosidase: V469_08320.
- Genistin => Genistein. Genistin + H2O <=> Genistein + beta-D-Glucose (R13052, EC 3.2.1.21). Catalysed by beta-glucosidase: V469_08320.
- Isoquercitrin => Quercetin. Isoquercitrin + H2O <=> Quercetin + beta-D-Glucose (R13065, EC 3.2.1.21). Catalysed by beta-glucosidase: V469_08320.
- Naringenin 7-O-beta-D-glucoside => Naringenin. Naringenin 7-O-beta-D-glucoside + H2O <=> Naringenin + beta-D-Glucose (R13081, EC 3.2.1.21). Catalysed by beta-glucosidase: V469_08320.

Name of this pathway: Degradation of flavonoids - Aeromonas hydrophila J-1
KEGG pathway ahj00946
Class: Metabolism > Biosynthesis of other secondary metabolites

Flavonoids are polyphenolic compounds with the C6-C3-C6 skeleton structure. Natural flavonoids, including their O-glycoside and C-glycoside forms, are synthesized as plant secondary metabolites and thus ubiquitously found in foods of plant origin. Because of the potential health benefits of dietary flavonoids, there has been much interest in characterizing the involvement of gut microbiome and identifying key metabolites and their interactions. For example, equol metabolized from soy products is known to have estrogenic activity.
